Carbon fixation pathways in prokaryotes - Chlamydia trachomatis L2b/UCH-2
KEGG pathway ctru00720
Organism: Chlamydia trachomatis L2b/UCH-2 (Prokaryotes > Bacteria > Chlamydiota > Chlamydia)
Derived from the reference map by orthology, which does not show that the pathway is active here.
Class: Metabolism > Energy metabolism

Carbon fixation is an important pathway for autotrophs living in various environments. Plants and cyanobacteria fix CO2 as organic compounds using solar energy mainly by the reductive pentose phosphate cycle (also called Calvin cycle, Calvin-Benson cycle, or Calvin-Benson-Bassham cycle). There are, at least, five additional carbon fixation pathways known to exist in autotrophic bacteria and archaea, which differ in reducing compounds, energy source, and oxygen sensitivity of enzymes. (i) The reductive citric acid cycle (Arnon-Buchanan cycle) is found in microaerophiles and anaerobes, such as green sulfur bacteria. In one complete turn of this cycle, four molecules of CO2 are fixed by the enzymes that are sensitive to oxygen, resulting in the production of one molecule of oxaloacetate, which is itself an intermediate of the cycle. (ii) The reductive acetyl-CoA pathway (Wood-Ljungdahl pathway) is found in strictly anaerobic bacteria and archaea (Proteobacteria, Planctomycetes, Spirochaetes, and Euryarchaeota), some of which are methane-forming. A bifunctional enzyme, carbon monoxide dehydrogenase/acetyl-CoA synthase, catalyzes the reactions from CO2 to CO and from CO2 to a methyl group, and then to generate acetyl-CoA. (iii) The 3-hydroxypropionate bicycle is found in some green non-sulphur bacteria of the family Chloroflexaceae. In one complete turn of this bicycle, three molecules of bicarbonate are converted into one molecule of pyruvate. In addition, this bicycle provides the secondary benefit of useful intermediates for biosynthesis: acetyl-CoA, glyoxylate, and succinyl-CoA. (iv) The hydroxypropionate-hydroxybutyrate cycle is found in aerobic Crenarchaeota, Acidianus, Metallosphaera, and Sulfolobales. Some of the intermediates and the carboxylation reactions are the same as in the 3-hydroxypropionate bicycle. One complete turn of this cycle generates two molecules of acetyl-CoA, one of which is reutilized in the the cycle and the other is removed for cell material biosynthesis. (v) The dicarboxylate-hydroxybutyrate cycle was named after its intermediates: succinate (a kind of dicarboxylate) and hydroxybutyrate. This cycle has been found only in Ignicoccus hospitals, a strictly anaerobic hyperthermophilic archaea. Recent genome study suggests that this cycle may exist in Desulfurococcales (to which Ignicoccus belongs) and Thermoproteales (a taxon close to the origin of archaea). The first half of the cycle, from acetyl-CoA to succinate-CoA, corresponds to the reductive citric acid cycle and the latter half of the cycle, from succinate-CoA to two molecules of acetyl-CoA, corresponds to the hydroxypropionate-hydroxybutyrate cycle.

## Reactions
Acetyl-CoA => Malonyl-CoA. ATP + Acetyl-CoA + HCO3- <=> ADP + Orthophosphate + Malonyl-CoA (R00742, EC 6.4.1.2). Catalysed by acetyl-CoA carboxylase, biotin carboxylase subunit: L2BUCH2_00126; acetyl-CoA carboxylase carboxyl transferase subunit alpha: L2BUCH2_00270; acetyl-CoA carboxylase carboxyl transferase subunit beta: L2BUCH2_00298; acetyl-CoA carboxylase biotin carboxyl carrier protein: L2BUCH2_00125.
Succinate <=> Fumarate. Quinone + Succinate <=> Hydroquinone + Fumarate (R02164, EC 1.3.5.1). Catalysed by succinate dehydrogenase flavoprotein subunit: L2BUCH2_00619; succinate dehydrogenase iron-sulfur subunit: L2BUCH2_00618; succinate dehydrogenase cytochrome b subunit: L2BUCH2_00620.
Fumarate <=> (S)-Malate. (S)-Malate <=> Fumarate + H2O (R01082, EC 4.2.1.2). Catalysed by fumarate hydratase, class II: L2BUCH2_00912.
Oxaloacetate => (S)-Malate. (S)-Malate + NAD+ <=> Oxaloacetate + NADH + H+ (R00342, EC 1.1.1.37). Catalysed by malate dehydrogenase: L2BUCH2_00389.
Succinate => Succinyl-CoA. ATP + Succinate + CoA <=> ADP + Orthophosphate + Succinyl-CoA (R00405, EC 6.2.1.5). Catalysed by succinyl-CoA synthetase alpha subunit: L2BUCH2_00875; succinyl-CoA synthetase beta subunit: L2BUCH2_00874.
10-Formyltetrahydrofolate => 5,10-Methenyltetrahydrofolate. 5,10-Methenyltetrahydrofolate + H2O <=> 10-Formyltetrahydrofolate + H+ (R01655, EC 3.5.4.9). Catalysed by methylenetetrahydrofolate dehydrogenase (NADP+) / methenyltetrahydrofolate cyclohydrolase: L2BUCH2_00081.
5,10-Methenyltetrahydrofolate => 5,10-Methylenetetrahydrofolate. 5,10-Methylenetetrahydrofolate + NADP+ <=> 5,10-Methenyltetrahydrofolate + NADPH (R01220, EC 1.5.1.5). Catalysed by methylenetetrahydrofolate dehydrogenase (NADP+) / methenyltetrahydrofolate cyclohydrolase: L2BUCH2_00081.
